One subsystem of Path2Models BMID000000141599, a genome-scale metabolic model of Ailuropoda melanoleuca: 81 reactions and 100 genes.
The model assigns no subsystems; reactions are grouped by the KEGG pathway of their KEGG reaction, so a group may be only a fragment of its pathway. Arrows are two-way because the pipeline did not curate directions.

- orotate + 5-phosphoribosyl diphosphate ⇌ diphosphate(3-) + orotidine 5'-phosphate(3-) in the intracellular. Orotidine-5'-phosphate:diphosphate phospho-alpha-D-ribosyl-transferase (EC 2.4.2.10), encoded by UMPS. KEGG R01870.
- H(+) + orotidine 5'-phosphate(3-) ⇌ CO(2) + UMP(2-) in the intracellular. orotidine-5'-phosphate carboxy-lyase (UMP-forming) (EC 4.1.1.23), encoded by UMPS. KEGG R00965.
- 2 H(+) + H2O + N-carbamoyl-beta-alaninate ⇌ CO(2) + beta-alanine zwitterion + NH4(+) in the intracellular. N-Carbamoyl-beta-alanine amidohydrolase (EC 3.5.1.6), encoded by UPB1. KEGG R00905.
- 2 H(+) + 3-ureido-isobutyrate + H2O ⇌ CO(2) + NH4(+) + 3-aminoisobutyric acid in the intracellular. 3-Ureidoisobutyrate amidohydrolase (EC 3.5.1.6), encoded by UPB1. KEGG R04666.
- 2 H(+) + CTP(3-) + ADP + phosphate ⇌ UTP (3-) + NH4(+) + ATP in the intracellular. UTP:ammonia ligase (ADP-forming) (EC 6.3.4.2), encoded by CTPS2 or CTPS1. KEGG R00571.
- H(+) + H2O + cytidine ⇌ NH4(+) + uridine in the intracellular. Cytidine aminohydrolase (EC 3.5.4.5), encoded by CDA. KEGG R01878.
- H(+) + H2O + dCMP(2-) ⇌ NH4(+) + dUMP in the intracellular. dCMP aminohydrolase (EC 3.5.4.12, 3.5.4.14), encoded by DCTD. KEGG R01663.
- H2O + dUTP(3-) ⇌ H(+) + diphosphate(3-) + dUMP in the intracellular. dUTP nucleotidohydrolase (EC 3.6.1.19, 3.6.1.23), encoded by DUT or ITPA. KEGG R02100.
- dUDP + ADP ⇌ dUMP + ATP in the intracellular. ATP:dUMP phosphotransferase (EC 2.7.4.14, 2.7.4.22, 2.7.4.25, 2.7.4.4, 2.7.4.9, 2.7.4.-), encoded by DTYMK. KEGG R02098.
- H(+) + dUMP + ADP ⇌ ATP + 2'-deoxyuridine in the intracellular. ATP:deoxyuridine 5'-phosphotransferase (EC 2.7.1.21, 2.7.1.76), encoded by TK2 or TK1. KEGG R02099.
- H(+) + H2O + 2'-deoxycytidine ⇌ NH4(+) + 2'-deoxyuridine in the intracellular. Deoxycytidine aminohydrolase (EC 3.5.4.14, 3.5.4.5), encoded by CDA. KEGG R02485.
- 2'-deoxyuridine + phosphate ⇌ uracil + 2-deoxy-alpha-D-ribose 1-phosphate(2-) in the intracellular. deoxyuridine:orthophosphate 2-deoxy-D-ribosyltransferase (EC 2.4.2.1, 2.4.2.2, 2.4.2.23, 2.4.2.4), encoded by PNP. KEGG R02484.
- uracil + 5-phosphoribosyl diphosphate ⇌ diphosphate(3-) + UMP(2-) in the intracellular. UMP:diphosphate phospho-alpha-D-ribosyltransferase (EC 2.4.2.9), encoded by UPRT. KEGG R00966.
- diphosphate(3-) + A 3'-phosphopolynucleotide ⇌ UTP (3-) + A 3'-phosphopolynucleotide in the intracellular. UTP:RNA uridylyltransferase (EC 2.7.7.48, 2.7.7.52, 2.7.7.6), encoded by POLR3GL or POLR3G or POLR2A or POLR1A or POLR2H or POLR3K or POLR1F or POLR3F or POLR2C or POLR1D or POLR2F or POLR3D or POLR3A or POLR1C or POLR2D or POLR1E or POLR2I or POLR2E or POLR3H or POLR3B or POLR2K or POLR1H or POLR2J or POLR1B or POLR3E or POLR2G or POLR3C or POLR2B. KEGG R00443.
- UDP + A 3'-phosphopolynucleotide ⇌ A 3'-phosphopolynucleotide + phosphate in the intracellular. polyribonucleotide:phosphate uridylyltransferase (EC 2.7.7.8), encoded by PNPT1. KEGG R00438.
- A 3'-phosphopolynucleotide + CTP(3-) ⇌ diphosphate(3-) + A 3'-phosphopolynucleotide in the intracellular. CTP:RNA cytidylyltransferase (DNA-directed) (EC 2.7.7.48, 2.7.7.6), encoded by POLR3GL or POLR3G or POLR2A or POLR1A or POLR2H or POLR3K or POLR1F or POLR3F or POLR2C or POLR1D or POLR2F or POLR3D or POLR3A or POLR1C or POLR2D or POLR1E or POLR2I or POLR2E or POLR3H or POLR3B or POLR2K or POLR1H or POLR2J or POLR1B or POLR3E or POLR2G or POLR3C or POLR2B. KEGG R00442.
- CDP + A 3'-phosphopolynucleotide ⇌ A 3'-phosphopolynucleotide + phosphate in the intracellular. polyribonucleotide:phosphate cytidylyltransferase (EC 2.7.7.8), encoded by PNPT1. KEGG R00440.
- diphosphate(3-) + DNA ⇌ dCTP(3-) + DNA in the intracellular. Deoxycytidine triphosphate:DNA deoxynucleotidyltransferase (DNA-directed) (EC 2.7.7.7), encoded by POLD4 or PRIM2 or POLA1 or POLD1 or POLA2 or POLE or POLD3 or POLE2 or PRIM1 or POLD2 or POLE3 or POLE4 or REV3L or POLG2 or POLG. KEGG R00377.
- 2 H(+) + dCDP + UMP(2-) ⇌ uridine + dCTP(3-) in the intracellular. dCTP:uridine 5'-phosphotransferase (EC 2.7.1.48), encoded by UCKL1 or UCK1 or UCK2. KEGG R02327.
- 2 H(+) + CMP + dCDP ⇌ cytidine + dCTP(3-) in the intracellular. dCTP:cytidine 5'-phosphotransferase (EC 2.7.1.48), encoded by UCKL1 or UCK1 or UCK2. KEGG R02371.
- H(+) + CMP + ADP ⇌ ATP + cytidine in the intracellular. ATP:cytidine 5'-phosphotransferase (EC 2.7.1.-, 2.7.1.48, 2.7.1.76), encoded by UCKL1 or UCK1 or UCK2. KEGG R00513.
- 2 H(+) + UDP + CMP ⇌ UTP (3-) + cytidine in the intracellular. UTP:cytidine 5'-phosphotransferase (EC 2.7.1.48), encoded by UCKL1 or UCK1 or UCK2. KEGG R00516.
- H(+) + cytidine + GTP ⇌ H(+) + GDP(2-) + CMP in the intracellular. GTP:cytidine 5'-phosphotransferase (EC 2.7.1.-, 2.7.1.48), encoded by UCKL1 or UCK1 or UCK2. KEGG R00517.
- H(+) + uridine + GTP ⇌ H(+) + GDP(2-) + UMP(2-) in the intracellular. GTP:uridine 5'-phosphotransferase (EC 2.7.1.48), encoded by UCKL1 or UCK1 or UCK2. KEGG R00968.
- UDP + ADP ⇌ ATP + UMP(2-) in the intracellular. ATP:UMP phosphotransferase (EC 2.7.4.14, 2.7.4.22, 2.7.4.25, 2.7.4.4), encoded by CMPK2 or CMPK1. KEGG R00158.
- UDP + H2O ⇌ H(+) + UMP(2-) + phosphate in the intracellular. UDP phosphohydrolase (EC 3.1.3.31, 3.6.1.15, 3.6.1.22, 3.6.1.42, 3.6.1.5, 3.6.1.6, 3.6.1.9, 3.6.4.9), encoded by ENTPD5 or ENTPD6 or ENTPD4 or LGALS3BP or LOC100477887 or ENTPD8 or ENTPD3 or ENTPD1. KEGG R00155.
- H(+) + ADP + UMP(2-) ⇌ uridine + ATP in the intracellular. ATP:uridine 5'-phosphotransferase (EC 2.7.1.48), encoded by UCKL1 or UCK1 or UCK2. KEGG R00964.
- 2 H(+) + UDP + UMP(2-) ⇌ UTP (3-) + uridine in the intracellular. UTP:uridine 5'-phosphotransferase (EC 2.7.1.48), encoded by UCKL1 or UCK1 or UCK2. KEGG R00967.
- 2 H(+) + UMP(2-) + IDP ⇌ uridine + ITP(3-) in the intracellular. ITP:uridine 5'-phosphotransferase (EC 2.7.1.48), encoded by UCKL1 or UCK1 or UCK2. KEGG R00970.
- 2 H(+) + CMP + IDP ⇌ cytidine + ITP(3-) in the intracellular. ITP:cytidine 5'-phosphotransferase (EC 2.7.1.48), encoded by UCKL1 or UCK1 or UCK2. KEGG R00962.
- H(+) + CMP + dADP ⇌ dATP + cytidine in the intracellular. dATP:cytidine 5'-phosphotransferase (EC 2.7.1.48), encoded by UCKL1 or UCK1 or UCK2. KEGG R01548.
- 2 H(+) + CMP + dGDP ⇌ cytidine + dGTP(3-) in the intracellular. dGTP:cytidine 5'-phosphotransferase (EC 2.7.1.48), encoded by UCKL1 or UCK1 or UCK2. KEGG R02091.
- 2 H(+) + dTDP + CMP ⇌ cytidine + dTTP(3-) in the intracellular. dTTP:cytidine 5'-phosphotransferase (EC 2.7.1.48), encoded by UCKL1 or UCK1 or UCK2. KEGG R02096.
- 2 H(+) + CMP + dUDP ⇌ cytidine + dUTP(3-) in the intracellular. dUTP:cytidine 5'-phosphotransferase (EC 2.7.1.48), encoded by UCKL1 or UCK1 or UCK2. KEGG R02372.
- H2O + CMP ⇌ cytidine + phosphate in the intracellular. Cytidine-5'-monophosphate phosphohydrolase (EC 3.1.3.1, 3.1.3.2, 3.1.3.5), encoded by NT5E or NT5C1A or NT5C1B or NT5M or NT5C3A or NT5C2 or NT5C3B or NT5C. KEGG R00511.
- 2 H(+) + dUDP + UMP(2-) ⇌ uridine + dUTP(3-) in the intracellular. dUTP:uridine 5'-phosphotransferase (EC 2.7.1.48), encoded by UCKL1 or UCK1 or UCK2. KEGG R02332.
- H(+) + ATP + dUDP ⇌ dUTP(3-) + ADP in the intracellular. ATP:dUDP phosphotransferase (EC 2.7.4.6), encoded by LOC100463597 or NME7 or NME6 or NME4 or NME5. KEGG R02331.
- H(+) + dADP + UMP(2-) ⇌ dATP + uridine in the intracellular. dATP:uridine 5'-phosphotransferase (EC 2.7.1.48), encoded by UCKL1 or UCK1 or UCK2. KEGG R01549.
- 2 H(+) + dGDP + UMP(2-) ⇌ uridine + dGTP(3-) in the intracellular. dGTP:uridine 5'-phosphotransferase (EC 2.7.1.48), encoded by UCKL1 or UCK1 or UCK2. KEGG R01880.
- 2 H(+) + dTDP + UMP(2-) ⇌ uridine + dTTP(3-) in the intracellular. dTTP:uridine 5'-phosphotransferase (EC 2.7.1.48), encoded by UCKL1 or UCK1 or UCK2. KEGG R02097.
- diphosphate(3-) + DNA ⇌ dTTP(3-) + DNA in the intracellular. deoxythymidine triphosphate:DNA deoxynucleotidyltransferase (DNA-directed) (EC 2.7.7.7), encoded by POLD4 or PRIM2 or POLA1 or POLD1 or POLA2 or POLE or POLD3 or POLE2 or PRIM1 or POLD2 or POLE3 or POLE4 or REV3L or POLG2 or POLG. KEGG R00378.
- H(+) + dTDP + ATP ⇌ dTTP(3-) + ADP in the intracellular. ATP:dTDP phosphotransferase (EC 2.7.4.6), encoded by LOC100463597 or NME7 or NME6 or NME4 or NME5. KEGG R02093.
- H2O + dTTP(3-) ⇌ H(+) + dTDP + phosphate in the intracellular. dTTP nucleotidohydrolase (EC 3.6.1.15, 3.6.1.39, 3.6.1.5), encoded by ENTPD8 or ENTPD3 or ENTPD1. KEGG R02095.
- dTDP + ADP ⇌ dTMP + ATP in the intracellular. ATP:dTMP phosphotransferase (EC 2.7.4.12, 2.7.4.9), encoded by DTYMK. KEGG R02094.
- (6R)-5,10-methylenetetrahydrofolate + dUMP ⇌ dTMP + dihydrofolate(2-) in the intracellular. 5,10-Methylenetetrahydrofolate:dUMP C-methyltransferase (EC 2.1.1.45), encoded by TYMS. KEGG R02101.
- dTDP + H2O ⇌ H(+) + dTMP + phosphate in the intracellular. dTDP phosphohydrolase (EC 3.1.3.2, 3.6.1.15, 3.6.1.5), encoded by ENTPD8 or ENTPD3 or ENTPD1. KEGG R02092.
- H2O + dTMP ⇌ thymidine + phosphate in the intracellular. Thymidylate 5'-phosphohydrolase (EC 3.1.3.35, 3.1.3.5), encoded by NT5E or NT5C1A or NT5C1B or NT5M or NT5C3A or NT5C2 or NT5C3B or NT5C. KEGG R01569.
- H(+) + dTMP + ADP ⇌ ATP + thymidine in the intracellular. ATP:thymidine 5'-phosphotransferase (EC 2.7.1.21), encoded by TK2 or TK1. KEGG R01567.
- H2O + UMP(2-) ⇌ uridine + phosphate in the intracellular. Uridine 5'-monophosphate phosphohydrolase (EC 3.1.3.1, 3.1.3.2, 3.1.3.25, 3.1.3.31, 3.1.3.5, 3.1.4.16), encoded by NT5E or NT5C1A or NT5C1B or NT5M or NT5C3A or NT5C2 or NT5C3B or NT5C. KEGG R00963.
- uridine + phosphate ⇌ uracil + alpha-D-ribose 1-phosphate(2-) in the intracellular. Uridine:phosphate alpha-D-ribosyltransferase (EC 2.4.2.2, 2.4.2.3), encoded by UPP1. KEGG R01876.
- H(+) + uracil + NADPH ⇌ NADP(+) + 5,6-dihydrouracil in the intracellular. 5,6-Dihydrouracil:NADP+ oxidoreductase (EC 1.3.1.1, 1.3.1.2), encoded by DPYD. KEGG R00978.
- H2O + 5,6-dihydrouracil ⇌ H(+) + N-carbamoyl-beta-alaninate in the intracellular. 5,6-Dihydrouracil amidohydrolase (EC 3.5.2.2), encoded by DPYS. KEGG R02269.
- H(+) + NADH(2-) + uracil ⇌ 5,6-dihydrouracil + NAD(+) in the intracellular. 5,6-Dihydrouracil:NAD+ oxidoreductase (EC 1.3.1.1), encoded by DPYD. KEGG R00977.
- H(+) + NADH(2-) + orotate ⇌ (S)-dihydroorotate + NAD(+) in the intracellular. (S)-dihydroorotate:NAD+ oxidoreductase (EC 1.3.1.14, 1.3.3.2, 1.3.99.11), encoded by DHODH. KEGG R01869.
- H2O + (S)-dihydroorotate ⇌ H(+) + N-carbamoyl-L-aspartate(2-) in the intracellular. (S)-dihydroorotate amidohydrolase (EC 3.5.2.3), encoded by CAD. KEGG R01993.
- H(+) + N-carbamoyl-L-aspartate(2-) + phosphate ⇌ carbamoyl phosphate(2-) + L-aspartate(1-) in the intracellular. carbamoyl-phosphate:L-aspartate carbamoyltransferase (EC 2.1.3.2), encoded by CAD. KEGG R01397.
- H2O + 2 ATP + L-glutamine zwitterion + bicarbonate ⇌ 2 H(+) + carbamoyl phosphate(2-) + 2 ADP + L-glutamate + phosphate in the intracellular. hydrogen-carbonate:L-glutamine amido-ligase (ADP-forming, carbamate-phosphorylating) (EC 6.3.5.5), encoded by CAD. KEGG R00575.
- 2 H(+) + CTP(3-) + ADP + L-glutamate + phosphate ⇌ UTP (3-) + H2O + ATP + L-glutamine zwitterion in the intracellular. UTP:L-glutamine amido-ligase (ADP-forming) (EC 6.3.4.2), encoded by CTPS2 or CTPS1. KEGG R00573.
- H(+) + UDP + ATP ⇌ UTP (3-) + ADP in the intracellular. ATP:UDP phosphotransferase (EC 2.7.4.6), encoded by LOC100463597 or NME7 or NME6 or NME4 or NME5. KEGG R00156.
- H(+) + H(+) + UDP + phosphate ⇌ UTP (3-) + H2O in the intracellular. UTP phosphohydrolase (EC 3.1.3.31, 3.1.3.8, 3.6.1.15, 3.6.1.28, 3.6.1.3, 3.6.1.39, 3.6.1.5, 3.6.1.6, 3.6.1.9, 3.6.3.44, 3.6.4.1, 3.6.4.12, 3.6.4.13, 3.6.4.2, 3.6.4.8, 3.6.4.9), encoded by ENTPD8 or ENTPD3 or ENTPD1. KEGG R00159.
- H(+) + diphosphate(3-) + UMP(2-) ⇌ UTP (3-) + H2O in the intracellular. Uridine triphosphate pyrophosphohydrolase (EC 3.1.3.31, 3.1.4.1, 3.6.1.19, 3.6.1.23, 3.6.1.8, 3.6.1.9), encoded by ITPA. KEGG R00662.
- H2O + UppppU ⇌ H(+) + UTP (3-) + UMP(2-) in the intracellular. P1,P4-bis(5'-uridyl)-tetraphosphate uridylohydrolase (EC 3.6.1.17), encoded by NUDT2. KEGG R00969.
- H2O + UDP-D-glucose(2-) ⇌ 2 H(+) + UMP(2-) + alpha-D-glucose 1-phosphate(2-) in the intracellular. UDP-glucose glucophosphohydrolase (EC 3.6.1.45, 3.6.1.8, 3.6.1.9), encoded by ENPP3 or ENPP1. KEGG R00287.
- orotate + a quinol ⇌ a quinone + (S)-dihydroorotate in the intracellular. (S)-dihydroorotate:quinone oxidoreductase (EC 1.3.5.2), encoded by DHODH. KEGG R01868.
- orotate + succinate(2-) ⇌ (S)-dihydroorotate + fumarate(2-) in the intracellular. (S)-dihydroorotate:fumarate oxidoreductase (EC 1.3.98.1), encoded by DHODH. KEGG R01867.
- H(+) + NADH(2-) + thymine ⇌ 5,6-dihydrothymine + NAD(+) in the intracellular. 5,6-Dihydrothymine:NAD+ oxidoreductase (EC 1.3.1.1), encoded by DPYD. KEGG R01414.
- H(+) + thymine + NADPH ⇌ NADP(+) + 5,6-dihydrothymine in the intracellular. 5,6-Dihydrothymine:NADP+ oxidoreductase (EC 1.3.1.2), encoded by DPYD. KEGG R01415.
- H2O + 5,6-dihydrothymine ⇌ H(+) + 3-ureido-isobutyrate in the intracellular. 5,6-Dihydrothymine amidohydrolase (EC 3.5.2.2), encoded by DPYS. KEGG R03055.
- H(+) + thioredoxin disulfide + NADPH ⇌ thioredoxin + NADP(+) in the intracellular. NADPH:oxidized-thioredoxin oxidoreductase (EC 1.6.4.5, 1.8.1.9), encoded by TXNRD3 or TXNRD2 or TXNRD1. KEGG R02016.
- thioredoxin + UDP ⇌ thioredoxin disulfide + H2O + dUDP in the intracellular. 2'-Deoxyuridine 5'-diphosphate:oxidized-thioredoxin 2'-oxidoreductase (EC 1.17.4.1), encoded by RRM2B or RRM1 or RRM2. KEGG R02018.
- thioredoxin + CDP ⇌ thioredoxin disulfide + H2O + dCDP in the intracellular. 2'-Deoxycytidine diphosphate:oxidized-thioredoxin 2'-oxidoreductase (EC 1.17.4.1), encoded by RRM2B or RRM1 or RRM2. KEGG R02024.
- H(+) + ATP + dCDP ⇌ dCTP(3-) + ADP in the intracellular. ATP:dCDP phosphotransferase (EC 2.7.4.6), encoded by LOC100463597 or NME7 or NME6 or NME4 or NME5. KEGG R02326.
- H2O + dCTP(3-) ⇌ H(+) + diphosphate(3-) + dCMP(2-) in the intracellular. dCTP nucleotidohydrolase (EC 3.6.1.12), encoded by DCTPP1. KEGG R01668.
- dCDP + ADP ⇌ dCMP(2-) + ATP in the intracellular. ATP:dCMP phosphotransferase (EC 2.7.4.14, 2.7.4.25, 2.7.4.-), encoded by CMPK2 or CMPK1 or DCTPP1. KEGG R01665.
- H(+) + dCMP(2-) + ADP ⇌ ATP + 2'-deoxycytidine in the intracellular. ATP:deoxycitidine 5'-phosphotransferase (EC 2.7.1.145, 2.7.1.21, 2.7.1.74, 2.7.1.76), encoded by DCK. KEGG R01666.
- H2O + dCMP(2-) ⇌ 2'-deoxycytidine + phosphate in the intracellular. 2'-Deoxycytidine 5'-monophosphate phosphohydrolase (EC 3.1.3.-, 3.1.3.5), encoded by NT5E or NT5C1A or NT5C1B or NT5M or NT5C3A or NT5C2 or NT5C3B or NT5C. KEGG R01664.
- H2O + dCDP ⇌ H(+) + dCMP(2-) + phosphate in the intracellular. dCDP nucleotidohydrolase (EC 3.6.1.12, 3.6.1.15, 3.6.1.19, 3.6.1.6, 3.6.1.9), encoded by DCTPP1 or CMPK2 or CMPK1. KEGG R01667.
- H2O + CTP(3-) ⇌ H(+) + CDP + phosphate in the intracellular. CTP phosphohydrolase (EC 3.1.3.2, 3.1.3.8, 3.1.4.16, 3.1.4.37, 3.6.1.15, 3.6.1.28, 3.6.1.3, 3.6.1.5, 3.6.1.6, 3.6.1.9, 3.6.3.44, 3.6.4.1, 3.6.4.12, 3.6.4.13, 3.6.4.2, 3.6.4.8, 3.6.4.9), encoded by ENTPD8 or ENTPD3 or ENTPD1. KEGG R00569.
- H(+) + CDP + ATP ⇌ CTP(3-) + ADP in the intracellular. ATP:CDP phosphotransferase (EC 2.7.4.3, 2.7.4.6), encoded by LOC100463597 or NME7 or NME6 or NME4 or NME5. KEGG R00570.
- H2O + CDP ⇌ H(+) + CMP + phosphate in the intracellular. CDP phosphohydrolase (EC 3.1.3.2, 3.1.3.31, 3.1.4.16, 3.1.4.37, 3.6.1.15, 3.6.1.5, 3.6.1.6, 3.6.1.9, 3.6.4.9), encoded by ENTPD8 or ENTPD3 or ENTPD1. KEGG R00514.
- CDP + ADP ⇌ ATP + CMP in the intracellular. ATP:CMP phosphotransferase (EC 2.7.4.14, 2.7.4.25, 2.7.4.3), encoded by CMPK2 or CMPK1. KEGG R00512.

Genes: RRM2B, RRM1, RRM2, CAD, UMPS, PNPT1, POLR3GL, POLR3G, POLR2A, POLR1A, POLR2H, POLR3K, POLR1F, POLR3F, POLR2C, POLR1D, POLR2F, POLR3D, POLR3A, POLR1C, POLR2D, POLR1E, POLR2I, POLR2E, POLR3H, POLR3B, POLR2K, POLR1H, POLR2J, POLR1B, POLR3E, POLR2G, POLR3C, POLR2B, LOC100463597, NME7, NME6, NME4, NME5, CMPK2, CMPK1, CTPS2, CTPS1, ENTPD8, ENTPD3, ENTPD1, ENTPD5, ENTPD6, ENTPD4, LGALS3BP, LOC100477887, UPRT, UCKL1, UCK1, UCK2, NT5E, NT5C1A, NT5C1B, NT5M, NT5C3A, NT5C2, NT5C3B, NT5C, UPP1, DPYD, DPYS, UPB1, CDA, TXNRD3, TXNRD2, TXNRD1, POLD4, PRIM2, POLA1, POLD1, POLA2, POLE, POLD3, POLE2, PRIM1, POLD2, POLE3, POLE4, REV3L, POLG2, POLG, DCTPP1, DCK, DCTD, DUT, ITPA, DTYMK, TK2, TK1, PNP, TYMS, DHODH, NUDT2, ENPP3, ENPP1

Subsystem: Pyrimidine metabolism